Lactobacillus rhamnosus strain Lrh20 (Tjmoutinho/Lactobacillus): Transport
Organism: Lacticaseibacillus rhamnosus
111 reactions and 110 genes.
The model file names no subsystems; reactions are grouped by the subsystem or pathway that their identifiers have in BiGG, VMH, KEGG or MetaCyc, so a group may be only a fragment of its pathway.

reaction | equation | compartment | EC | gene rule | PMID
rxn10118_c: hydrogenase (ubiquinone-8: 2 protons) | 2 H+ [cytosol] + H2 [cytosol] + Ubiquinone-8 [cytosol] => 2 H+ [extracellular] + Ubiquinol-8 [cytosol] | several | 1.18.99.1 | 47715_._145_._peg_._186 or 47715_._145_._peg_._2328 or 47715_._145_._peg_._2329 | -
rxn05614_c: L-methionine R-oxide transport via ABC system | H2O [cytosol] + ATP [cytosol] + L-methionine R-oxide [extracellular] => ADP [cytosol] + Phosphate [cytosol] + H+ [cytosol] + L-methionine R-oxide [cytosol] | several | - | (47715_._145_._peg_._2369 or 47715_._145_._peg_._2983 or 47715_._145_._peg_._805 or 47715_._145_._peg_._807) and 47715_._145_._peg_._803 | -
rxn10344_c: Lead (Pb+2) ABC transporter | H2O [cytosol] + ATP [cytosol] + Pb [cytosol] => ADP [cytosol] + Phosphate [cytosol] + H+ [cytosol] + Pb [extracellular] | several | - | 47715_._145_._peg_._1842 or 47715_._145_._peg_._2255 | -
rxn05582_c: glycine transport in/out via proton symport | Glycine [extracellular] + H+ [extracellular] <=> Glycine [cytosol] + H+ [cytosol] | several | 2.A.3.1.- | 47715_._145_._peg_._957 | -
rxn05542_c: oligopeptide-transporting ATPase | H2O [cytosol] + ATP [cytosol] + L-alanylglycine [extracellular] => ADP [cytosol] + Phosphate [cytosol] + H+ [cytosol] + L-alanylglycine [cytosol] | several | 3.6.3.23, 3.A.1.5.- | (47715_._145_._peg_._1086 or 47715_._145_._peg_._1464 or 47715_._145_._peg_._2762) or (47715_._145_._peg_._1084 or 47715_._145_._peg_._1462 or 47715_._145_._peg_._2759) or (47715_._145_._peg_._1085 or 47715_._145_._peg_._1465 or 47715_._145_._peg_._2761) or (47715_._145_._peg_._1082 or 47715_._145_._peg_._1461 or 47715_._145_._peg_._1724 or 47715_._145_._peg_._227 or 47715_._145_._peg_._2875 or 47715_._145_._peg_._557) | -
rxn05545_c: Dipeptide transport via ABC system (ala-thr) | H2O [cytosol] + ATP [cytosol] + ala-L-Thr-L [extracellular] => ADP [cytosol] + Phosphate [cytosol] + H+ [cytosol] + ala-L-Thr-L [cytosol] | several | 3.A.1.5.- | (47715_._145_._peg_._1086 or 47715_._145_._peg_._1464 or 47715_._145_._peg_._2762) or (47715_._145_._peg_._1084 or 47715_._145_._peg_._1462 or 47715_._145_._peg_._2759) or (47715_._145_._peg_._1085 or 47715_._145_._peg_._1465 or 47715_._145_._peg_._2761) or (47715_._145_._peg_._1082 or 47715_._145_._peg_._1461 or 47715_._145_._peg_._1724 or 47715_._145_._peg_._227 or 47715_._145_._peg_._2875 or 47715_._145_._peg_._557) | -
rxn05541_c: Dipeptide transport via ABC system (ala-glu) | H2O [cytosol] + ATP [cytosol] + ala-L-glu-L [extracellular] => ADP [cytosol] + Phosphate [cytosol] + H+ [cytosol] + ala-L-glu-L [cytosol] | several | 3.A.1.5.- | (47715_._145_._peg_._1086 or 47715_._145_._peg_._1464 or 47715_._145_._peg_._2762) or (47715_._145_._peg_._1084 or 47715_._145_._peg_._1462 or 47715_._145_._peg_._2759) or (47715_._145_._peg_._1085 or 47715_._145_._peg_._1465 or 47715_._145_._peg_._2761) or (47715_._145_._peg_._1082 or 47715_._145_._peg_._1461 or 47715_._145_._peg_._1724 or 47715_._145_._peg_._227 or 47715_._145_._peg_._2875 or 47715_._145_._peg_._557) | -
rxn05647_c: salicin transport via PEP:Pyr PTS | Phosphoenolpyruvate [cytosol] + Salicin [extracellular] <=> Pyruvate [cytosol] + Salicin-6P [cytosol] | several | - | (47715_._145_._peg_._1700 or 47715_._145_._peg_._1860) and (47715_._145_._peg_._196 or 47715_._145_._peg_._888) and (47715_._145_._peg_._196 or 47715_._145_._peg_._888) and (47715_._145_._peg_._196 or 47715_._145_._peg_._888) | -
rxn05569_c: D-glucosamine transport via PEP:Pyr PTS | Phosphoenolpyruvate [cytosol] + GLUM [extracellular] <=> Pyruvate [cytosol] + D-Glucosamine phosphate [cytosol] | several | - | 47715_._145_._peg_._1700 or 47715_._145_._peg_._1860 | -
rxn05560_c: D-fructose transport via PEP:Pyr PTS | Phosphoenolpyruvate [cytosol] + D-Fructose [extracellular] <=> Pyruvate [cytosol] + D-fructose-1-phosphate [cytosol] | several | - | (47715_._145_._peg_._1700 or 47715_._145_._peg_._1860) and 47715_._145_._peg_._355 and 47715_._145_._peg_._355 and 47715_._145_._peg_._355 | -
rxn05617_c: mannitol transport via PEP:Pyr PTS | Phosphoenolpyruvate [cytosol] + D-Mannitol [extracellular] <=> Pyruvate [cytosol] + D-mannitol-1-phosphate [cytosol] | several | - | (47715_._145_._peg_._1700 or 47715_._145_._peg_._1860) and 47715_._145_._peg_._2218 and 47715_._145_._peg_._2220 and 47715_._145_._peg_._2220 | -
rxn05607_c: maltose transport via PEP:Pyr PTS | Phosphoenolpyruvate [cytosol] + Maltose [extracellular] <=> Pyruvate [cytosol] + maltose-6-phosphate [cytosol] | several | - | (47715_._145_._peg_._1700 or 47715_._145_._peg_._1860) and 47715_._145_._peg_._465 and 47715_._145_._peg_._465 | -
rxn05655_c: sucrose transport via PEP:Pyr PTS | Phosphoenolpyruvate [cytosol] + Sucrose [extracellular] <=> Pyruvate [cytosol] + 6-Phosphosucrose [cytosol] | several | - | (47715_._145_._peg_._1700 or 47715_._145_._peg_._1860) and 47715_._145_._peg_._1043 and 47715_._145_._peg_._1043 | -
rxn05567_c: Galactitol transport via PEP:Pyr PTS | Phosphoenolpyruvate [cytosol] + Dulcose [extracellular] <=> Pyruvate [cytosol] + Galactitol 1-phosphate [cytosol] | several | - | (47715_._145_._peg_._1700 or 47715_._145_._peg_._1860) and (47715_._145_._peg_._1786 or 47715_._145_._peg_._425 or 47715_._145_._peg_._977) and 47715_._145_._peg_._976 | -
rxn05485_c: N-Acetyl-D-glucosamine transport via PEP:Pyr PTS | Phosphoenolpyruvate [cytosol] + N-Acetyl-D-glucosamine [extracellular] <=> Pyruvate [cytosol] + N-Acetyl-D-glucosamine 6-phosphate [cytosol] | several | - | 47715_._145_._peg_._1700 or 47715_._145_._peg_._1860 | -
rxn05501_c: arbutin transport via PEP:Pyr PTS | Phosphoenolpyruvate [cytosol] + Ursin [extracellular] <=> Pyruvate [cytosol] + Arbutin-6P [cytosol] | several | - | (47715_._145_._peg_._1700 or 47715_._145_._peg_._1860) and (47715_._145_._peg_._196 or 47715_._145_._peg_._888) and (47715_._145_._peg_._196 or 47715_._145_._peg_._888) and (47715_._145_._peg_._196 or 47715_._145_._peg_._888) | -
rxn10865_c: Lactose transport via PEP:Pyr PTS | Phosphoenolpyruvate [cytosol] + LACT [extracellular] <=> Pyruvate [cytosol] + Lactose-6-phosphate [cytosol] | several | - | (47715_._145_._peg_._1689 or 47715_._145_._peg_._690) or (47715_._145_._peg_._1691 or 47715_._145_._peg_._688) or (47715_._145_._peg_._1689 or 47715_._145_._peg_._690) | -
rxn10184_c: D-sorbitol transport via PEP:Pyr PTS | Phosphoenolpyruvate [cytosol] + Sorbitol [extracellular] <=> Pyruvate [cytosol] + Sorbitol 6-phosphate [cytosol] | several | - | (47715_._145_._peg_._1700 or 47715_._145_._peg_._1860) and 47715_._145_._peg_._483 and 47715_._145_._peg_._485 | -
rxn05610_c: D-mannose transport via PEP:Pyr PTS | Phosphoenolpyruvate [cytosol] + D-Mannose [extracellular] <=> Pyruvate [cytosol] + D-mannose-6-phosphate [cytosol] | several | - | 47715_._145_._peg_._591 or ((47715_._145_._peg_._1700 or 47715_._145_._peg_._1860) and (47715_._145_._peg_._2844 or 47715_._145_._peg_._593) and 47715_._145_._peg_._592 and 47715_._145_._peg_._593) | -
rxn05226_c: D-glucose transport via PEP:Pyr PTS | D-Glucose [extracellular] + Phosphoenolpyruvate [cytosol] <=> Pyruvate [cytosol] + D-glucose-6-phosphate [cytosol] | several | - | (47715_._145_._peg_._1700 or 47715_._145_._peg_._1860) or (47715_._145_._peg_._465 and 47715_._145_._peg_._465) | -
rxn02005_c: trehalose transport via PEP:Pyr PTS | Phosphoenolpyruvate [cytosol] + TRHL [extracellular] <=> Pyruvate [cytosol] + Trehalose 6-phosphate [cytosol] | several | - | (47715_._145_._peg_._1700 or 47715_._145_._peg_._1860) and 47715_._145_._peg_._731 and 47715_._145_._peg_._731 | -
rxn05518_c: cellobiose transport via PEP:Pyr PTS | Phosphoenolpyruvate [cytosol] + CELB [extracellular] <=> Pyruvate [cytosol] + cellobiose 6-phoshate [cytosol] | several | - | ((47715_._145_._peg_._1071 or 47715_._145_._peg_._2283 or 47715_._145_._peg_._578) and (47715_._145_._peg_._1075 or 47715_._145_._peg_._2281 or 47715_._145_._peg_._581)) or (47715_._145_._peg_._145 or 47715_._145_._peg_._2280 or 47715_._145_._peg_._580) | -
rxn05516_c: Cadmium-translocating P-type ATPase | H2O [cytosol] + ATP [cytosol] + Cd2+ [cytosol] => ADP [cytosol] + Phosphate [cytosol] + H+ [cytosol] + Cd2+ [extracellular] | several | 3.6.3.3, 3.6.3.46, 3.A.3.-.- | 47715_._145_._peg_._1842 or 47715_._145_._peg_._2255 | -
rxn05158_c: ATP phosphohydrolase (glycerol-3-phosphate-importing) | H2O [cytosol] + ATP [cytosol] + Glycerol-3-phosphate [extracellular] => ADP [cytosol] + Phosphate [cytosol] + H+ [cytosol] + Glycerol-3-phosphate [cytosol] | several | 3.6.3.20, 7.6.2.j | 47715_._145_._peg_._526 or 47715_._145_._peg_._524 or 47715_._145_._peg_._525 | -
rxn05319_c: H2Ot5 | H2O [cytosol] => H2O [extracellular] | several | - | - | -
rxn05539_c: oligopeptide-transporting ATPase | H2O [cytosol] + ATP [cytosol] + Cys-Gly [extracellular] => ADP [cytosol] + Phosphate [cytosol] + H+ [cytosol] + Cys-Gly [cytosol] | several | 3.6.3.23, 3.A.1.5.- | (47715_._145_._peg_._1086 or 47715_._145_._peg_._1464 or 47715_._145_._peg_._2762) or (47715_._145_._peg_._1084 or 47715_._145_._peg_._1462 or 47715_._145_._peg_._2759) or (47715_._145_._peg_._1085 or 47715_._145_._peg_._1465 or 47715_._145_._peg_._2761) or (47715_._145_._peg_._1082 or 47715_._145_._peg_._1461 or 47715_._145_._peg_._1724 or 47715_._145_._peg_._227 or 47715_._145_._peg_._2875 or 47715_._145_._peg_._557) | -
rxn05571_c: D-gluconate transport via proton symport, reversible | H+ [extracellular] + GLCN [extracellular] <=> H+ [cytosol] + GLCN [cytosol] | several | - | 47715_._145_._peg_._2138 | -
rxn05466_c: Ammonia transport via diffusion | NH3 [extracellular] <=> NH3 [cytosol] | several | - | 47715_._145_._peg_._705 | -
rxn05585_c: hexanesulfonate transport via ABC system | H2O [cytosol] + ATP [cytosol] + hexanesulfonate [extracellular] => ADP [cytosol] + Phosphate [cytosol] + H+ [cytosol] + hexanesulfonate [cytosol] | several | - | 47715_._145_._peg_._2012 | -
rxn05555_c: iron (II) transport via ABC system | H2O [cytosol] + ATP [cytosol] + Fe2+ [extracellular] => ADP [cytosol] + Phosphate [cytosol] + H+ [cytosol] + Fe2+ [cytosol] | several | - | 47715_._145_._peg_._2895 or 47715_._145_._peg_._2896 | -
rxn05535_c: oligopeptide-transporting ATPase | H2O [cytosol] + ATP [cytosol] + Gly-Met [extracellular] => ADP [cytosol] + Phosphate [cytosol] + H+ [cytosol] + Gly-Met [cytosol] | several | 3.6.3.23, 3.A.1.5.- | (47715_._145_._peg_._1086 or 47715_._145_._peg_._1464 or 47715_._145_._peg_._2762) or (47715_._145_._peg_._1084 or 47715_._145_._peg_._1462 or 47715_._145_._peg_._2759) or (47715_._145_._peg_._1085 or 47715_._145_._peg_._1465 or 47715_._145_._peg_._2761) or (47715_._145_._peg_._1082 or 47715_._145_._peg_._1461 or 47715_._145_._peg_._1724 or 47715_._145_._peg_._227 or 47715_._145_._peg_._2875 or 47715_._145_._peg_._557) | -
rxn05145_c: phosphate-transporting ATPase | H2O [cytosol] + ATP [cytosol] + Phosphate [extracellular] <=> ADP [cytosol] + 2 Phosphate [cytosol] + H+ [cytosol] | several | 3.6.3.27, 3.A.1.7.-, 7.3.2.1 | (47715_._145_._peg_._1173 or 47715_._145_._peg_._294) and (47715_._145_._peg_._1176 or 47715_._145_._peg_._1177) and 47715_._145_._peg_._1174 and 47715_._145_._peg_._1175 | -
rxn05219_c: nonpolar-amino-acid-transporting ATPase | H2O [cytosol] + ATP [cytosol] + L-Methionine [extracellular] => ADP [cytosol] + Phosphate [cytosol] + L-Methionine [cytosol] + H+ [cytosol] | several | 3.6.3.22 | (47715_._145_._peg_._2369 or 47715_._145_._peg_._2983 or 47715_._145_._peg_._805 or 47715_._145_._peg_._807) and 47715_._145_._peg_._803 | -
rxn10113_c: cytochrome oxidase bo3 (ubiquinol-8: 2.5 protons) | 0.5 O2 [cytosol] + 2.5 H+ [cytosol] + Ubiquinol-8 [cytosol] => H2O [cytosol] + 2.5 H+ [extracellular] + Ubiquinone-8 [cytosol] | several | - | (47715_._145_._peg_._186 or 47715_._145_._peg_._2328 or 47715_._145_._peg_._2329) and (47715_._145_._peg_._187 or 47715_._145_._peg_._2328 or 47715_._145_._peg_._2329) | -
rxn05184_c: Choline ABC transport | H2O [cytosol] + ATP [cytosol] + Choline sulfate [extracellular] => ADP [cytosol] + Phosphate [cytosol] + H+ [cytosol] + Choline sulfate [cytosol] | several | - | 47715_._145_._peg_._1926 | -
rxn05150_c: zinc transport via ABC system | H2O [cytosol] + ATP [cytosol] + Zn2+ [extracellular] => ADP [cytosol] + Phosphate [cytosol] + Zn2+ [cytosol] + H+ [cytosol] | several | 3.A.1.15.-, 7.2.2.s | 47715_._145_._peg_._2140 | -
rxn05159_c: choline transport via ABC system | H2O [cytosol] + ATP [cytosol] + Choline [extracellular] => ADP [cytosol] + Phosphate [cytosol] + H+ [cytosol] + Choline [cytosol] | several | - | 47715_._145_._peg_._1926 | -
rxn05533_c: oligopeptide-transporting ATPase | H2O [cytosol] + ATP [cytosol] + ala-L-asp-L [extracellular] => ADP [cytosol] + Phosphate [cytosol] + H+ [cytosol] + ala-L-asp-L [cytosol] | several | 3.6.3.23, 3.A.1.5.- | (47715_._145_._peg_._1086 or 47715_._145_._peg_._1464 or 47715_._145_._peg_._2762) or (47715_._145_._peg_._1084 or 47715_._145_._peg_._1462 or 47715_._145_._peg_._2759) or (47715_._145_._peg_._1085 or 47715_._145_._peg_._1465 or 47715_._145_._peg_._2761) or (47715_._145_._peg_._1082 or 47715_._145_._peg_._1461 or 47715_._145_._peg_._1724 or 47715_._145_._peg_._227 or 47715_._145_._peg_._2875 or 47715_._145_._peg_._557) | -
rxn05612_c: melibiose transport in via symport | H+ [extracellular] + Melibiose [extracellular] <=> H+ [cytosol] + Melibiose [cytosol] | several | - | 47715_._145_._peg_._2890 | -
rxn05552_c: ethanesulfonate transport via ABC system | H2O [cytosol] + ATP [cytosol] + ethanesulfonate [extracellular] => ADP [cytosol] + Phosphate [cytosol] + H+ [cytosol] + ethanesulfonate [cytosol] | several | - | 47715_._145_._peg_._2012 | -
rxn05172_c: ATP phosphohydrolase (taurine-importing) | H2O [cytosol] + ATP [cytosol] + Taurine [extracellular] => ADP [cytosol] + Phosphate [cytosol] + H+ [cytosol] + Taurine [cytosol] | several | 3.6.3.36, 3.A.1.17.- | 47715_._145_._peg_._2012 | -
rxn12850_c: Gly-Phe ABC transporters | H2O [cytosol] + ATP [cytosol] + Gly-Phe [extracellular] => ADP [cytosol] + Phosphate [cytosol] + H+ [cytosol] + Gly-Phe [cytosol] | several | 3.A.1.5.- | (47715_._145_._peg_._1086 or 47715_._145_._peg_._1464 or 47715_._145_._peg_._2762) or (47715_._145_._peg_._1084 or 47715_._145_._peg_._1462 or 47715_._145_._peg_._2759) or (47715_._145_._peg_._1085 or 47715_._145_._peg_._1465 or 47715_._145_._peg_._2761) or (47715_._145_._peg_._1082 or 47715_._145_._peg_._1461 or 47715_._145_._peg_._1724 or 47715_._145_._peg_._227 or 47715_._145_._peg_._2875 or 47715_._145_._peg_._557) | -
rxn05649_c: D-serine transport via proton symport | H+ [extracellular] + D-Serine [extracellular] <=> H+ [cytosol] + D-Serine [cytosol] | several | 2.A.3.1.- | 47715_._145_._peg_._957 | -
rxn05307_c: SERt2 | L-Serine [extracellular] + H+ [extracellular] <=> L-Serine [cytosol] + H+ [cytosol] | several | 2.A.42.-.- | 47715_._145_._peg_._957 | -
rxn05671_c: D-xylose transport in via proton symport | H+ [extracellular] + Xylose [extracellular] <=> H+ [cytosol] + Xylose [cytosol] | several | - | 47715_._145_._peg_._768 | -
rxn05183_c: D-methionine transport via ABC system | H2O [cytosol] + ATP [cytosol] + D-Methionine [extracellular] => ADP [cytosol] + Phosphate [cytosol] + H+ [cytosol] + D-Methionine [cytosol] | several | 7.4.2.j | (47715_._145_._peg_._2369 or 47715_._145_._peg_._2983 or 47715_._145_._peg_._805 or 47715_._145_._peg_._807) and 47715_._145_._peg_._803 | -
rxn05193_c: Butyro-betaine ABC transport | H2O [cytosol] + ATP [cytosol] + Butyro-betaine [extracellular] => ADP [cytosol] + Phosphate [cytosol] + H+ [cytosol] + Butyro-betaine [cytosol] | several | - | (47715_._145_._peg_._1000 or 47715_._145_._peg_._1649) and (47715_._145_._peg_._1001 or 47715_._145_._peg_._1650) and (47715_._145_._peg_._1002 or 47715_._145_._peg_._1650) | -
rxn12848_c: Gly-Cys ABC transporters | H2O [cytosol] + ATP [cytosol] + Gly-Cys [extracellular] => ADP [cytosol] + Phosphate [cytosol] + H+ [cytosol] + Gly-Cys [cytosol] | several | 3.A.1.5.- | (47715_._145_._peg_._1086 or 47715_._145_._peg_._1464 or 47715_._145_._peg_._2762) or (47715_._145_._peg_._1084 or 47715_._145_._peg_._1462 or 47715_._145_._peg_._2759) or (47715_._145_._peg_._1085 or 47715_._145_._peg_._1465 or 47715_._145_._peg_._2761) or (47715_._145_._peg_._1082 or 47715_._145_._peg_._1461 or 47715_._145_._peg_._1724 or 47715_._145_._peg_._227 or 47715_._145_._peg_._2875 or 47715_._145_._peg_._557) | -
rxn05202_c: Xanthine ion-coupled transport | H+ [extracellular] + XAN [extracellular] <=> H+ [cytosol] + XAN [cytosol] | several | 2.A.40.-.- | 47715_._145_._peg_._874 | -
rxn05547_c: oligopeptide-transporting ATPase | H2O [cytosol] + ATP [cytosol] + Gly-Gln [extracellular] => ADP [cytosol] + Phosphate [cytosol] + H+ [cytosol] + Gly-Gln [cytosol] | several | 3.6.3.23, 3.A.1.5.- | (47715_._145_._peg_._1086 or 47715_._145_._peg_._1464 or 47715_._145_._peg_._2762) or (47715_._145_._peg_._1084 or 47715_._145_._peg_._1462 or 47715_._145_._peg_._2759) or (47715_._145_._peg_._1085 or 47715_._145_._peg_._1465 or 47715_._145_._peg_._2761) or (47715_._145_._peg_._1082 or 47715_._145_._peg_._1461 or 47715_._145_._peg_._1724 or 47715_._145_._peg_._227 or 47715_._145_._peg_._2875 or 47715_._145_._peg_._557) | -
rxn05645_c: riboflavin transport in via proton symport | H+ [extracellular] + Riboflavin [extracellular] <=> H+ [cytosol] + Riboflavin [cytosol] | several | - | 47715_._145_._peg_._381 | -
rxn05608_c: ATP phosphohydrolase (disaccharide-importing) | H2O [cytosol] + ATP [cytosol] + Amylotriose [extracellular] => ADP [cytosol] + Phosphate [cytosol] + H+ [cytosol] + Amylotriose [cytosol] | several | 3.6.3.18 | 47715_._145_._peg_._1231 | -
rxn05494_c: D-alanine transport via proton symport | H+ [extracellular] + D-Alanine [extracellular] <=> H+ [cytosol] + D-Alanine [cytosol] | several | 2.A.3.1.- | 47715_._145_._peg_._957 or 47715_._145_._peg_._957 | -
rxn05549_c: monosaccharide-transporting ATPase | H2O [cytosol] + ATP [cytosol] + Thyminose [extracellular] => ADP [cytosol] + Phosphate [cytosol] + H+ [cytosol] + Thyminose [cytosol] | several | 3.6.3.17 | 47715_._145_._peg_._1746 and 47715_._145_._peg_._1747 and 47715_._145_._peg_._1748 | -
rxn05170_c: Maltose-ABC transport | H2O [cytosol] + ATP [cytosol] + Maltose [extracellular] => ADP [cytosol] + Phosphate [cytosol] + H+ [cytosol] + Maltose [cytosol] | several | 3.6.3.18, 3.6.3.19, 3.A.1.1.- | 47715_._145_._peg_._1231 | -
rxn05594_c: Isethionate transport via ABC system | H2O [cytosol] + ATP [cytosol] + Isethionate [extracellular] => ADP [cytosol] + Phosphate [cytosol] + H+ [cytosol] + Isethionate [cytosol] | several | - | 47715_._145_._peg_._2012 | -
rxn05512_c: butanesulfonate transport via ABC system | H2O [cytosol] + ATP [cytosol] + butanesulfonate [extracellular] => ADP [cytosol] + Phosphate [cytosol] + H+ [cytosol] + butanesulfonate [cytosol] | several | - | 47715_._145_._peg_._2012 | -
rxn09674_c: L-lysine reversible transport via proton symport | L-Lysine [extracellular] + H+ [extracellular] <=> L-Lysine [cytosol] + H+ [cytosol] | several | - | 47715_._145_._peg_._2496 | -
rxn05181_c: Glycine betaine transport via ABC system | H2O [cytosol] + ATP [cytosol] + BET [extracellular] => ADP [cytosol] + Phosphate [cytosol] + H+ [cytosol] + BET [cytosol] | several | 3.A.1.12.- | ((47715_._145_._peg_._1000 or 47715_._145_._peg_._1649) and (47715_._145_._peg_._1001 or 47715_._145_._peg_._1650) and (47715_._145_._peg_._1002 or 47715_._145_._peg_._1650)) or (47715_._145_._peg_._1000 or 47715_._145_._peg_._1649) | -
rxn12851_c: Gly-Try ABC transporters | H2O [cytosol] + ATP [cytosol] + Gly-Tyr [extracellular] => ADP [cytosol] + Phosphate [cytosol] + H+ [cytosol] + Gly-Tyr [cytosol] | several | 3.A.1.5.- | (47715_._145_._peg_._1086 or 47715_._145_._peg_._1464 or 47715_._145_._peg_._2762) or (47715_._145_._peg_._1084 or 47715_._145_._peg_._1462 or 47715_._145_._peg_._2759) or (47715_._145_._peg_._1085 or 47715_._145_._peg_._1465 or 47715_._145_._peg_._2761) or (47715_._145_._peg_._1082 or 47715_._145_._peg_._1461 or 47715_._145_._peg_._1724 or 47715_._145_._peg_._227 or 47715_._145_._peg_._2875 or 47715_._145_._peg_._557) | -
rxn05195_c: ATP phosphohydrolase (ferric-ion-transporting) | H2O [cytosol] + ATP [cytosol] + fe3 [extracellular] => ADP [cytosol] + Phosphate [cytosol] + H+ [cytosol] + fe3 [cytosol] | several | 3.6.3.30, 7.2.2.e | - | -
rxn05209_c: Proton sodium antiport | H+ [cytosol] + Na+ [extracellular] <=> H+ [extracellular] + Na+ [cytosol] | several | - | 47715_._145_._peg_._2699 or (47715_._145_._peg_._715 or 47715_._145_._peg_._716) or (47715_._145_._peg_._715 or 47715_._145_._peg_._716) | -
rxn05618_c: manganese transport in via proton symport | Mn2+ [extracellular] + H+ [extracellular] => Mn2+ [cytosol] + H+ [cytosol] | several | 2.A.55.-.- | 47715_._145_._peg_._2042 or 47715_._145_._peg_._2952 | -
rxn10474_c: cobalt transport in/out via permease (no H+) | Co2+ [cytosol] <=> Co2+ [extracellular] | several | - | 47715_._145_._peg_._1142 or 47715_._145_._peg_._611 | -
rxn05504_c: arsenobetaine transport in via ABC system | H2O [cytosol] + ATP [cytosol] + ARSENOBETAINE [extracellular] => ADP [cytosol] + Phosphate [cytosol] + H+ [cytosol] + ARSENOBETAINE [cytosol] | several | - | (47715_._145_._peg_._1000 or 47715_._145_._peg_._1649) and (47715_._145_._peg_._1001 or 47715_._145_._peg_._1650) and (47715_._145_._peg_._1002 or 47715_._145_._peg_._1650) | -
rxn05613_c: L-methionine S-oxide transport via ABC system | H2O [cytosol] + ATP [cytosol] + L-Methionine S-oxide [extracellular] => ADP [cytosol] + Phosphate [cytosol] + H+ [cytosol] + L-Methionine S-oxide [cytosol] | several | - | (47715_._145_._peg_._2369 or 47715_._145_._peg_._2983 or 47715_._145_._peg_._805 or 47715_._145_._peg_._807) and 47715_._145_._peg_._803 | -
rxn10343_c: Mercury (Hg+2) ABC transporter | H2O [cytosol] + ATP [cytosol] + Hg2+ [cytosol] => ADP [cytosol] + Phosphate [cytosol] + H+ [cytosol] + Hg2+ [extracellular] | several | - | 47715_._145_._peg_._1842 or 47715_._145_._peg_._2255 | -
rxn05544_c: oligopeptide-transporting ATPase | H2O [cytosol] + ATP [cytosol] + Ala-Leu [extracellular] => ADP [cytosol] + Phosphate [cytosol] + H+ [cytosol] + Ala-Leu [cytosol] | several | 3.6.3.23, 3.A.1.5.- | (47715_._145_._peg_._1086 or 47715_._145_._peg_._1464 or 47715_._145_._peg_._2762) or (47715_._145_._peg_._1084 or 47715_._145_._peg_._1462 or 47715_._145_._peg_._2759) or (47715_._145_._peg_._1085 or 47715_._145_._peg_._1465 or 47715_._145_._peg_._2761) or (47715_._145_._peg_._1082 or 47715_._145_._peg_._1461 or 47715_._145_._peg_._1724 or 47715_._145_._peg_._227 or 47715_._145_._peg_._2875 or 47715_._145_._peg_._557) | -
rxn05599_c: cysteate transport via ABC system | H2O [cytosol] + ATP [cytosol] + L-Cysteate [extracellular] => ADP [cytosol] + Phosphate [cytosol] + H+ [cytosol] + L-Cysteate [cytosol] | several | - | 47715_._145_._peg_._2012 | -
rxn05537_c: oligopeptide-transporting ATPase | H2O [cytosol] + ATP [cytosol] + gly-asp-L [extracellular] => ADP [cytosol] + Phosphate [cytosol] + H+ [cytosol] + gly-asp-L [cytosol] | several | 3.6.3.23 | (47715_._145_._peg_._1086 or 47715_._145_._peg_._1464 or 47715_._145_._peg_._2762) or (47715_._145_._peg_._1084 or 47715_._145_._peg_._1462 or 47715_._145_._peg_._2759) or (47715_._145_._peg_._1085 or 47715_._145_._peg_._1465 or 47715_._145_._peg_._2761) or (47715_._145_._peg_._1082 or 47715_._145_._peg_._1461 or 47715_._145_._peg_._1724 or 47715_._145_._peg_._227 or 47715_._145_._peg_._2875 or 47715_._145_._peg_._557) | -
rxn05620_c: MOPS transport via ABC system | H2O [cytosol] + ATP [cytosol] + MOPS [extracellular] => ADP [cytosol] + Phosphate [cytosol] + H+ [cytosol] + MOPS [cytosol] | several | - | 47715_._145_._peg_._2012 | -
rxn10806_c: cytochrome oxidase bd (menaquinol-8: 2 protons) | 0.5 O2 [cytosol] + 2 H+ [cytosol] + Menaquinol 8 [cytosol] => H2O [cytosol] + 2 H+ [extracellular] + Menaquinone 8 [cytosol] | several | - | (47715_._145_._peg_._186 or 47715_._145_._peg_._2328 or 47715_._145_._peg_._2329) or (47715_._145_._peg_._187 or 47715_._145_._peg_._2328 or 47715_._145_._peg_._2329) | -
rxn05192_c: Crotono-betaine ABC transport | H2O [cytosol] + ATP [cytosol] + crotonobetaine [extracellular] => ADP [cytosol] + Phosphate [cytosol] + H+ [cytosol] + crotonobetaine [cytosol] | several | - | (47715_._145_._peg_._1000 or 47715_._145_._peg_._1649) and (47715_._145_._peg_._1001 or 47715_._145_._peg_._1650) and (47715_._145_._peg_._1002 or 47715_._145_._peg_._1650) | -
rxn05656_c: sulfoacetate transport via ABC system | H2O [cytosol] + ATP [cytosol] + Sulfoacetate [extracellular] => ADP [cytosol] + Phosphate [cytosol] + H+ [cytosol] + Sulfoacetate [cytosol] | several | - | 47715_._145_._peg_._2012 | -
rxn05538_c: Dipeptide transport via ABC system (gly-pro-L) | H2O [cytosol] + ATP [cytosol] + gly-pro-L [extracellular] => ADP [cytosol] + Phosphate [cytosol] + H+ [cytosol] + gly-pro-L [cytosol] | several | 3.A.1.5.- | (47715_._145_._peg_._1086 or 47715_._145_._peg_._1464 or 47715_._145_._peg_._2762) or (47715_._145_._peg_._1084 or 47715_._145_._peg_._1462 or 47715_._145_._peg_._2759) or (47715_._145_._peg_._1085 or 47715_._145_._peg_._1465 or 47715_._145_._peg_._2761) or (47715_._145_._peg_._1082 or 47715_._145_._peg_._1461 or 47715_._145_._peg_._1724 or 47715_._145_._peg_._227 or 47715_._145_._peg_._2875 or 47715_._145_._peg_._557) | -
rxn10174_c: maltohexaose transport via ABC system | H2O [cytosol] + ATP [cytosol] + Maltohexaose [extracellular] => ADP [cytosol] + Phosphate [cytosol] + H+ [cytosol] + Maltohexaose [cytosol] | several | - | 47715_._145_._peg_._1231 | -
rxn12849_c: Gly-Leu ABC transporters | H2O [cytosol] + ATP [cytosol] + Gly-Leu [extracellular] => ADP [cytosol] + Phosphate [cytosol] + H+ [cytosol] + Gly-Leu [cytosol] | several | 3.A.1.5.- | (47715_._145_._peg_._1086 or 47715_._145_._peg_._1464 or 47715_._145_._peg_._2762) or (47715_._145_._peg_._1084 or 47715_._145_._peg_._1462 or 47715_._145_._peg_._2759) or (47715_._145_._peg_._1085 or 47715_._145_._peg_._1465 or 47715_._145_._peg_._2761) or (47715_._145_._peg_._1082 or 47715_._145_._peg_._1461 or 47715_._145_._peg_._1724 or 47715_._145_._peg_._227 or 47715_._145_._peg_._2875 or 47715_._145_._peg_._557) | -
rxn05149_c: ABC-type manganese permease complex | H2O [cytosol] + ATP [cytosol] + Mn2+ [extracellular] => ADP [cytosol] + Phosphate [cytosol] + Mn2+ [cytosol] + H+ [cytosol] | several | 3.6.3.35, 3.A.1.15.-, 7.2.2.c | (47715_._145_._peg_._2032 or 47715_._145_._peg_._2033) and 47715_._145_._peg_._2031 and 47715_._145_._peg_._2034 | -
rxn05468_c: O2 transport via diffusion | O2 [extracellular] <=> O2 [cytosol] | several | - | - | -
rxn05534_c: Dipeptide transport via ABC system (gly-glu) | H2O [cytosol] + ATP [cytosol] + gly-glu-L [extracellular] => ADP [cytosol] + Phosphate [cytosol] + H+ [cytosol] + gly-glu-L [cytosol] | several | - | (47715_._145_._peg_._1086 or 47715_._145_._peg_._1464 or 47715_._145_._peg_._2762) or (47715_._145_._peg_._1084 or 47715_._145_._peg_._1462 or 47715_._145_._peg_._2759) or (47715_._145_._peg_._1085 or 47715_._145_._peg_._1465 or 47715_._145_._peg_._2761) or (47715_._145_._peg_._1082 or 47715_._145_._peg_._1461 or 47715_._145_._peg_._1724 or 47715_._145_._peg_._227 or 47715_._145_._peg_._2875 or 47715_._145_._peg_._557) | -
rxn05621_c: methanesulfonate transport via ABC system | H2O [cytosol] + ATP [cytosol] + methanesulfonate [extracellular] => ADP [cytosol] + Phosphate [cytosol] + H+ [cytosol] + methanesulfonate [cytosol] | several | - | 47715_._145_._peg_._2012 | -
rxn05540_c: oligopeptide-transporting ATPase | H2O [cytosol] + ATP [cytosol] + Ala-Gln [extracellular] => ADP [cytosol] + Phosphate [cytosol] + H+ [cytosol] + Ala-Gln [cytosol] | several | 3.6.3.23, 3.A.1.5.- | (47715_._145_._peg_._1086 or 47715_._145_._peg_._1464 or 47715_._145_._peg_._2762) or (47715_._145_._peg_._1084 or 47715_._145_._peg_._1462 or 47715_._145_._peg_._2759) or (47715_._145_._peg_._1085 or 47715_._145_._peg_._1465 or 47715_._145_._peg_._2761) or (47715_._145_._peg_._1082 or 47715_._145_._peg_._1461 or 47715_._145_._peg_._1724 or 47715_._145_._peg_._227 or 47715_._145_._peg_._2875 or 47715_._145_._peg_._557) | -
rxn05197_c: Uracil permease | H+ [extracellular] + Uracil [extracellular] <=> H+ [cytosol] + Uracil [cytosol] | several | 2.A.40.-.- | 47715_._145_._peg_._1326 | -
rxn05155_c: ATP phosphohydrolase (polar-amino-acid-importing) | H2O [cytosol] + ATP [cytosol] + L-Glutamine [extracellular] => ADP [cytosol] + Phosphate [cytosol] + L-Glutamine [cytosol] + H+ [cytosol] | several | 3.6.3.21, 7.4.2.1 | 47715_._145_._peg_._2168 or 47715_._145_._peg_._2398 | -
rxn05536_c: Dipeptide transport via ABC system (met-ala) | H2O [cytosol] + ATP [cytosol] + met-L-ala-L [extracellular] => ADP [cytosol] + Phosphate [cytosol] + H+ [cytosol] + met-L-ala-L [cytosol] | several | 3.A.1.5.- | (47715_._145_._peg_._1086 or 47715_._145_._peg_._1464 or 47715_._145_._peg_._2762) or (47715_._145_._peg_._1084 or 47715_._145_._peg_._1462 or 47715_._145_._peg_._2759) or (47715_._145_._peg_._1085 or 47715_._145_._peg_._1465 or 47715_._145_._peg_._2761) or (47715_._145_._peg_._1082 or 47715_._145_._peg_._1461 or 47715_._145_._peg_._1724 or 47715_._145_._peg_._227 or 47715_._145_._peg_._2875 or 47715_._145_._peg_._557) | -
rxn05546_c: Dipeptide transport via ABC system (gly-asn) | H2O [cytosol] + ATP [cytosol] + gly-asn-L [extracellular] => ADP [cytosol] + Phosphate [cytosol] + H+ [cytosol] + gly-asn-L [cytosol] | several | 3.A.1.5.- | (47715_._145_._peg_._1086 or 47715_._145_._peg_._1464 or 47715_._145_._peg_._2762) or (47715_._145_._peg_._1084 or 47715_._145_._peg_._1462 or 47715_._145_._peg_._2759) or (47715_._145_._peg_._1085 or 47715_._145_._peg_._1465 or 47715_._145_._peg_._2761) or (47715_._145_._peg_._1082 or 47715_._145_._peg_._1461 or 47715_._145_._peg_._1724 or 47715_._145_._peg_._227 or 47715_._145_._peg_._2875 or 47715_._145_._peg_._557) | -
rxn05206_c: Potassium uptake | K+ [extracellular] <=> K+ [cytosol] | several | 1.A.1.-.- | 47715_._145_._peg_._2639 | -
rxn05543_c: oligopeptide-transporting ATPase | H2O [cytosol] + ATP [cytosol] + Ala-His [extracellular] => ADP [cytosol] + Phosphate [cytosol] + H+ [cytosol] + Ala-His [cytosol] | several | 3.6.3.23, 3.A.1.5.- | (47715_._145_._peg_._1086 or 47715_._145_._peg_._1464 or 47715_._145_._peg_._2762) or (47715_._145_._peg_._1084 or 47715_._145_._peg_._1462 or 47715_._145_._peg_._2759) or (47715_._145_._peg_._1085 or 47715_._145_._peg_._1465 or 47715_._145_._peg_._2761) or (47715_._145_._peg_._1082 or 47715_._145_._peg_._1461 or 47715_._145_._peg_._1724 or 47715_._145_._peg_._227 or 47715_._145_._peg_._2875 or 47715_._145_._peg_._557) | -
rxn05177_c: thiamine transport via ABC system | H2O [cytosol] + ATP [cytosol] + Thiamin [extracellular] => ADP [cytosol] + Phosphate [cytosol] + H+ [cytosol] + Thiamin [cytosol] | several | 7.6.2.p | (47715_._145_._peg_._1733 or 47715_._145_._peg_._1734) and 47715_._145_._peg_._1735 | -
rxn05593_c: Myo-inositol transporter 1 | H+ [extracellular] + L-Inositol [extracellular] <=> H+ [cytosol] + L-Inositol [cytosol] | several | - | 47715_._145_._peg_._1857 or 47715_._145_._peg_._2122 | -
rxn05467_c: CO2 transporter via diffusion | CO2 [extracellular] <=> CO2 [cytosol] | several | - | - | -
rxn10161_c: Octadecanoate transport via proton symport | H+ [extracellular] + ocdca [extracellular] => H+ [cytosol] + ocdca [cytosol] | several | - | - | -
rxn05179_c: nonpolar-amino-acid-transporting ATPase | H2O [cytosol] + ATP [cytosol] + L-Isoleucine [extracellular] => ADP [cytosol] + Phosphate [cytosol] + H+ [cytosol] + L-Isoleucine [cytosol] | several | 3.6.3.22 | - | -
rxn05663_c: L-tryptophan transport in via proton symport | L-Tryptophan [extracellular] + H+ [extracellular] => L-Tryptophan [cytosol] + H+ [cytosol] | several | 2.A.3.1.- | - | -
rxn05651_c: sulfate transport in via proton symport | Sulfate [extracellular] + H+ [extracellular] => Sulfate [cytosol] + H+ [cytosol] | several | 2.A.53.-.- | - | -
rxn10180_c: Pantothenate sodium symporter | PAN [extracellular] + Na+ [extracellular] => PAN [cytosol] + Na+ [cytosol] | several | - | - | -
rxn10473_c: chlorideion transport out via diffusion | Cl- [extracellular] => Cl- [cytosol] | several | - | - | -
rxn05168_c: nonpolar-amino-acid-transporting ATPase | H2O [cytosol] + ATP [cytosol] + L-Valine [extracellular] => ADP [cytosol] + Phosphate [cytosol] + H+ [cytosol] + L-Valine [cytosol] | several | 3.6.3.22 | - | -
rxn05148_c: Heme transport via ABC system | H2O [cytosol] + ATP [cytosol] + Heme [extracellular] => ADP [cytosol] + Phosphate [cytosol] + Heme [cytosol] + H+ [cytosol] | several | - | - | -
rxn05514_c: calcium transport in/out via proton antiporter | Ca2+ [extracellular] + H+ [cytosol] => Ca2+ [cytosol] + H+ [extracellular] | several | 2.A.19.-.- | - | -
rxn05154_c: ATP phosphohydrolase (polar-amino-acid-importing) | H2O [cytosol] + ATP [cytosol] + L-Arginine [extracellular] => ADP [cytosol] + Phosphate [cytosol] + L-Arginine [cytosol] + H+ [cytosol] | several | 3.6.3.21, 3.A.1.3.- | - | -
rxn12664_c: Menaquinone transport | Menaquinone 7 [extracellular] => Menaquinone 7 [cytosol] | several | - | - | -
rxn05255_c: folate transport via proton simport | H+ [extracellular] + Folate [extracellular] => H+ [cytosol] + Folate [cytosol] | several | - | - | -
rxn05175_c: spermidine transport via ABC system | H2O [cytosol] + ATP [cytosol] + Spermidine [extracellular] => ADP [cytosol] + Phosphate [cytosol] + H+ [cytosol] + Spermidine [cytosol] | several | 3.6.3.31 | - | -
rxn10181_c: NMN permease | Nicotinamide ribonucleotide [extracellular] => Nicotinamide ribonucleotide [cytosol] | several | - | - | -
rxn10481_c: Copper transport via ABC system | H2O [cytosol] + ATP [cytosol] + Cu2+ [extracellular] => ADP [cytosol] + Phosphate [cytosol] + Cu2+ [cytosol] + H+ [cytosol] | several | - | 47715_._145_._peg_._1842 or 47715_._145_._peg_._2255 | -
rxn05528_c: Copper-transporting ATPase | H2O [cytosol] + ATP [cytosol] + Cu2+ [cytosol] => ADP [cytosol] + Phosphate [cytosol] + Cu2+ [extracellular] + H+ [cytosol] | several | 3.6.3.-, 3.6.3.4, 3.A.3.-.- | 47715_._145_._peg_._1842 or 47715_._145_._peg_._2255 | -
rxn10571_c: Mg2+-importing ATPase | H2O [cytosol] + ATP [cytosol] + Mg [extracellular] => ADP [cytosol] + Phosphate [cytosol] + H+ [cytosol] + Mg [cytosol] | several | 3.6.3.2, 7.2.2.m | - | -
rxn05616_c: magnesium transport in/out via permease (no H+) | Mg [cytosol] <=> Mg [extracellular] | several | 1.A.35.-.- | 47715_._145_._peg_._1142 or 47715_._145_._peg_._611 | -
rxn05160_c: monosaccharide-transporting ATPase | H2O [cytosol] + ATP [cytosol] + D-Ribose [extracellular] => ADP [cytosol] + Phosphate [cytosol] + H+ [cytosol] + D-Ribose [cytosol] | several | 3.6.3.17 | 47715_._145_._peg_._1746 and 47715_._145_._peg_._1747 and 47715_._145_._peg_._1748 | -
rxn05644_c: D-ribose transport out via ABC system | H2O [cytosol] + ATP [cytosol] + D-Ribose [cytosol] => ADP [cytosol] + Phosphate [cytosol] + H+ [cytosol] + D-Ribose [extracellular] | several | 3.A.1.2.- | 47715_._145_._peg_._1746 and 47715_._145_._peg_._1747 and 47715_._145_._peg_._1748 | -